Biosynthesis of amino acids - Balaenoptera musculus (blue whale)
KEGG pathway bmus01230
Organism: Balaenoptera musculus (blue whale) (Eukaryotes > Animals > Mammals > Artiodactyla)
Genes are placed on KEGG's reference pathway by orthology. The organism may not use every step.
Class: Pathway map

This map presents a modular architecture of the biosynthesis pathways of twenty amino acids, which may be viewed as consisting of the core part and its extensions. The core part is the KEGG module for conversion of three-carbon compounds from glyceraldehyde-3P to pyruvate, together with the pathways around serine and glycine. This KEGG module is the most conserved one in the KEGG MODULE database and is found in almost all the completely sequenced genomes. The extensions are the pathways containing the reaction modules RM001, RM033, RM032, and RM002 for biosynthesis of branched-chain amino acids (left) and basic amino acids (bottom), and the pathways for biosynthesis of histidine and aromatic amino acids (top right). It is interesting to note that the so-called essential amino acids that cannot be synthesized in human and other organisms generally appear in these extensions. Furthermore, the bottom extension of basic amino acids appears to be most divergent containing multiple pathways for lysine biosynthesis and multiple gene sets for arginine biosynthesis.

[Glycolysis, core module involving three-carbon compounds (module M00002, complete in this genome)]
1. Glycerone phosphate <=> D-Glyceraldehyde 3-phosphate. D-Glyceraldehyde 3-phosphate <=> Glycerone phosphate (R01015, EC 5.3.1.1). Catalysed by triosephosphate isomerase (TIM): TPI1 (118901682).
2. D-Glyceraldehyde 3-phosphate <=> 3-Phospho-D-glyceroyl phosphate. D-Glyceraldehyde 3-phosphate + Orthophosphate + NAD+ <=> 3-Phospho-D-glyceroyl phosphate + NADH + H+ (R01061, EC 1.2.1.12). Catalysed by glyceraldehyde 3-phosphate dehydrogenase (phosphorylating): GAPDH (118901734), 118903497.
3. 3-Phospho-D-glyceroyl phosphate <=> 3-Phospho-D-glycerate. ATP + 3-Phospho-D-glycerate <=> ADP + 3-Phospho-D-glyceroyl phosphate (R01512, EC 2.7.2.3). Catalysed by phosphoglycerate kinase: PGK1 (118888589), PGK2 (118904044).
4. 3-Phospho-D-glycerate <=> 2-Phospho-D-glycerate. 2-Phospho-D-glycerate <=> 3-Phospho-D-glycerate (R01518, EC 5.4.2.11). Catalysed by 2,3-bisphosphoglycerate-dependent phosphoglycerate mutase: PGAM1 (118882603), PGAM2 (118900711).
5. 2-Phospho-D-glycerate <=> Phosphoenolpyruvate. 2-Phospho-D-glycerate <=> Phosphoenolpyruvate + H2O (R00658, EC 4.2.1.11). Catalysed by enolase 1/2/3: ENO3 (118886714), ENO1 (118895771), ENO2 (118902711); enolase 4: ENO4 (118882551).
6. Phosphoenolpyruvate => Pyruvate. ATP + Pyruvate <=> ADP + Phosphoenolpyruvate (R00200, EC 2.7.1.40). Catalysed by pyruvate kinase: PKM (118888283); pyruvate kinase isozymes R/L: PKLR (118884027).

[Urea cycle (module M00029, complete in this genome)]
1. Ammonia => Carbamoyl phosphate. 2 ATP + Ammonia + CO2 + H2O <=> 2 ADP + Orthophosphate + Carbamoyl phosphate (R00149, EC 6.3.4.16). Catalysed by carbamoyl-phosphate synthase (ammonia): CPS1 (118898574).
2. Carbamoyl phosphate + L-Ornithine => L-Citrulline. Carbamoyl phosphate + L-Ornithine <=> Orthophosphate + L-Citrulline (R01398, EC 2.1.3.3). Catalysed by ornithine carbamoyltransferase: OTC (118888489).
3. L-Citrulline + L-Aspartate => N-(L-Arginino)succinate. ATP + L-Citrulline + L-Aspartate <=> AMP + Diphosphate + N-(L-Arginino)succinate (R01954, EC 6.3.4.5). Catalysed by argininosuccinate synthase: ASS1 (118897499).
4. N-(L-Arginino)succinate => L-Arginine + Fumarate. N-(L-Arginino)succinate <=> Fumarate + L-Arginine (R01086, EC 4.3.2.1). Catalysed by argininosuccinate lyase: ASL (118881714).
5. L-Arginine => L-Ornithine + Urea. L-Arginine + H2O <=> L-Ornithine + Urea (R00551, EC 3.5.3.1). Catalysed by arginase: ARG2 (118890131), ARG1 (118904956).

[Pentose phosphate pathway, non-oxidative phase, fructose-6P => ribose-5P (module M00007, complete in this genome)]
1. D-Fructose 6-phosphate + D-Glyceraldehyde 3-phosphate <=> D-Erythrose 4-phosphate + D-Xylulose 5-phosphate (R01067, EC 2.2.1.1). Catalysed by transketolase: TKTL1 (118888174), 118888404, TKTL2 (118895878), TKT (118903521).
2. D-Erythrose 4-phosphate + D-Fructose 6-phosphate <=> Sedoheptulose 7-phosphate + D-Glyceraldehyde 3-phosphate. Sedoheptulose 7-phosphate + D-Glyceraldehyde 3-phosphate <=> D-Erythrose 4-phosphate + D-Fructose 6-phosphate (R08575, EC 2.2.1.2). Catalysed by transaldolase: TALDO1 (118899191).
3. Sedoheptulose 7-phosphate + D-Glyceraldehyde 3-phosphate <=> D-Ribose 5-phosphate + D-Xylulose 5-phosphate (R01641, EC 2.2.1.1). Catalysed by transketolase: TKTL1, 118888404, TKTL2, TKT.
4. D-Xylulose 5-phosphate <=> D-Ribulose 5-phosphate. D-Ribulose 5-phosphate <=> D-Xylulose 5-phosphate (R01529, EC 5.1.3.1). Catalysed by ribulose-phosphate 3-epimerase: 118884604, RPE (118897858), 118900536.
5. D-Ribulose 5-phosphate <=> D-Ribose 5-phosphate. D-Ribose 5-phosphate <=> D-Ribulose 5-phosphate (R01056, EC 5.3.1.6). Catalysed by ribose 5-phosphate isomerase A: 118889538, 118889553, RPIA (118906434).

[Citrate cycle, first carbon oxidation, oxaloacetate => 2-oxoglutarate (module M00010, complete in this genome)]
1. Oxaloacetate + Acetyl-CoA => Citrate. Citrate + CoA <=> Acetyl-CoA + H2O + Oxaloacetate (R00351, EC 2.3.3.1). Catalysed by citrate synthase: CS (118901798).
2. Citrate => Isocitrate. Citrate <=> cis-Aconitate + H2O (R01325, EC 4.2.1.3). Catalysed by aconitate hydratase: ACO1 (118896521), ACO2 (118902121). Then: Isocitrate <=> cis-Aconitate + H2O (R01900, EC 4.2.1.3). Catalysed by aconitate hydratase: ACO1, ACO2. Alternatively: Citrate <=> Isocitrate (R01324, EC 4.2.1.3). Catalysed by aconitate hydratase: ACO1, ACO2.
3. Isocitrate => 2-Oxoglutarate. Isocitrate + NADP+ <=> Oxalosuccinate + NADPH + H+ (R01899, EC 1.1.1.42). Catalysed by isocitrate dehydrogenase: IDH2 (118891273), IDH1 (118897941). Then: Oxalosuccinate <=> 2-Oxoglutarate + CO2 (R00268, EC 1.1.1.42). Catalysed by isocitrate dehydrogenase: IDH2, IDH1. Alternatively: Isocitrate + NADP+ <=> 2-Oxoglutarate + CO2 + NADPH + H+ (R00267, EC 1.1.1.42). Catalysed by isocitrate dehydrogenase: IDH2, IDH1. Alternatively: Isocitrate + NAD+ <=> 2-Oxoglutarate + CO2 + NADH + H+ (R00709, EC 1.1.1.41). Catalysed by isocitrate dehydrogenase (NAD+): IDH3B (118881104), IDH3G (118888488), IDH3A (118890090), 118898978.

[Serine biosynthesis, glycerate-3P => serine (module M00020, complete in this genome)]
1. 3-Phospho-D-glycerate <=> 3-Phosphonooxypyruvate. 3-Phospho-D-glycerate + NAD+ <=> 3-Phosphonooxypyruvate + NADH + H+ (R01513, EC 1.1.1.95). Catalysed by D-3-phosphoglycerate dehydrogenase / 2-oxoglutarate reductase: PHGDH (118901349).
2. 3-Phosphonooxypyruvate <=> O-Phospho-L-serine. O-Phospho-L-serine + 2-Oxoglutarate <=> 3-Phosphonooxypyruvate + L-Glutamate (R04173, EC 2.6.1.52). Catalysed by phosphoserine aminotransferase: 118896742.
3. O-Phospho-L-serine => L-Serine. O-Phospho-L-serine + H2O <=> L-Serine + Orthophosphate (R00582, EC 3.1.3.3). Catalysed by phosphoserine phosphatase: PSPH (118882107).

[Proline biosynthesis, glutamate => proline (module M00015, complete in this genome)]
1. L-Glutamate => L-Glutamyl 5-phosphate. ATP + L-Glutamate <=> ADP + L-Glutamyl 5-phosphate (R00239, EC 2.7.2.11). Catalysed by delta-1-pyrroline-5-carboxylate synthetase: ALDH18A1 (118882847).
2. L-Glutamyl 5-phosphate => L-Glutamate 5-semialdehyde. L-Glutamate 5-semialdehyde + Orthophosphate + NADP+ <=> L-Glutamyl 5-phosphate + NADPH + H+ (R03313, EC 1.2.1.41). Catalysed by delta-1-pyrroline-5-carboxylate synthetase: ALDH18A1.
3. L-Glutamate 5-semialdehyde => (S)-1-Pyrroline-5-carboxylate. L-Glutamate 5-semialdehyde <=> (S)-1-Pyrroline-5-carboxylate + H2O (R03314). Non-enzymatic.
4. (S)-1-Pyrroline-5-carboxylate => L-Proline. L-Proline + NADP+ <=> (S)-1-Pyrroline-5-carboxylate + NADPH + H+ (R01251, EC 1.5.1.2). Catalysed by pyrroline-5-carboxylate reductase: PYCR3 (118883823), PYCR2 (118886525), PYCR1 (118887286).

[Cysteine biosynthesis, homocysteine + serine => cysteine (module M00338, complete in this genome)]
1. L-Serine + L-Homocysteine => L-Cystathionine. L-Serine + L-Homocysteine <=> L-Cystathionine + H2O (R01290, EC 4.2.1.22). Catalysed by cystathionine beta-synthase: CBS (118894704).
2. L-Cystathionine => L-Cysteine. L-Cystathionine + H2O <=> L-Cysteine + Ammonia + 2-Oxobutanoate (R01001, EC 4.4.1.1). Catalysed by cystathionine gamma-lyase: CTH (118900928).

[Further reactions]
3-Methyl-2-oxobutanoic acid <=> L-Valine. L-Valine + 2-Oxoglutarate <=> 3-Methyl-2-oxobutanoic acid + L-Glutamate (R01214, EC 2.6.1.42). Catalysed by branched-chain amino acid aminotransferase: BCAT2 (118885906), BCAT1 (118902470).
(S)-3-Methyl-2-oxopentanoic acid <=> L-Isoleucine. L-Isoleucine + 2-Oxoglutarate <=> (S)-3-Methyl-2-oxopentanoic acid + L-Glutamate (R02199, EC 2.6.1.42). Catalysed by branched-chain amino acid aminotransferase: BCAT2, BCAT1.
L-Homocysteine => L-Methionine. 5-Methyltetrahydrofolate + L-Homocysteine <=> Tetrahydrofolate + L-Methionine (R00946, EC 2.1.1.13). Catalysed by 5-methyltetrahydrofolate--homocysteine methyltransferase: MTR (118882486).
L-Glutamate => N-Acetyl-L-glutamate. Acetyl-CoA + L-Glutamate <=> CoA + N-Acetyl-L-glutamate (R00259, EC 2.3.1.1). Catalysed by N-acetylglutamate synthase: NAGS (118887205).
L-Threonine => 2-Oxobutanoate. L-Threonine <=> 2-Oxobutanoate + Ammonia (R00996, EC 4.3.1.19). Catalysed by L-serine/L-threonine ammonia-lyase: SDSL (118880237), SDS (118906913).
L-Methionine => S-Adenosyl-L-methionine. Orthophosphate + Diphosphate + S-Adenosyl-L-methionine <=> ATP + L-Methionine + H2O (R00177, EC 2.5.1.6). Catalysed by S-adenosylmethionine synthetase: MAT1A (118882605), MAT2B (118892941), MAT2A (118905679).
N-Acetylornithine => L-Ornithine. N-Acetylornithine + H2O <=> Acetate + L-Ornithine (R00669, EC 3.5.1.14). Catalysed by aminoacylase: 118903160.
D-Fructose 6-phosphate <=> D-Fructose 1,6-bisphosphate. ATP + D-Fructose 6-phosphate <=> ADP + D-Fructose 1,6-bisphosphate (R00756, EC 2.7.1.11). Catalysed by 6-phosphofructokinase 1: PFKP (118889002), PFKL (118894644), PFKM (118901792).
D-Fructose 1,6-bisphosphate <=> D-Glyceraldehyde 3-phosphate. D-Fructose 1,6-bisphosphate <=> Glycerone phosphate + D-Glyceraldehyde 3-phosphate (R01068, EC 4.1.2.13). Catalysed by fructose-bisphosphate aldolase, class I: ALDOA (118881261), ALDOC (118887148), ALDOB (118896621).
Phenylpyruvate => L-Phenylalanine. L-Phenylalanine + 2-Oxoglutarate <=> Phenylpyruvate + L-Glutamate (R00694, EC 2.6.1.1). Catalysed by aspartate aminotransferase, cytoplasmic: GOT1 (118882484), GOT1L1 (118888015); aspartate aminotransferase, mitochondrial: GOT2 (118884736).
3-(4-Hydroxyphenyl)pyruvate => L-Tyrosine. L-Tyrosine + 2-Oxoglutarate <=> 3-(4-Hydroxyphenyl)pyruvate + L-Glutamate (R00734, EC 2.6.1.1). Catalysed by aspartate aminotransferase, cytoplasmic: GOT1, GOT1L1; aspartate aminotransferase, mitochondrial: GOT2.
D-Ribose 5-phosphate => 5-Phospho-alpha-D-ribose 1-diphosphate. ATP + D-Ribose 5-phosphate <=> AMP + 5-Phospho-alpha-D-ribose 1-diphosphate (R01049, EC 2.7.6.1). Catalysed by ribose-phosphate pyrophosphokinase: PRPS2 (118888621), PRPS1 (118888926), 118895810, PRPS1L1 (118901004).
Pyruvate => Oxaloacetate. ATP + Pyruvate + HCO3- <=> ADP + Orthophosphate + Oxaloacetate (R00344, EC 6.4.1.1). Catalysed by pyruvate carboxylase: PC (118899322).
L-Aspartate <=> Oxaloacetate. L-Aspartate + 2-Oxoglutarate <=> Oxaloacetate + L-Glutamate (R00355, EC 2.6.1.1). Catalysed by aspartate aminotransferase, cytoplasmic: GOT1, GOT1L1; aspartate aminotransferase, mitochondrial: GOT2.
L-Aspartate => L-Asparagine. ATP + L-Aspartate + L-Glutamine + H2O <=> AMP + Diphosphate + L-Asparagine + L-Glutamate (R00578, EC 6.3.5.4). Catalysed by asparagine synthase (glutamine-hydrolysing): ASNS (118900984), 118902053.
L-Glutamate => L-Glutamine. ATP + L-Glutamate + Ammonia <=> ADP + Orthophosphate + L-Glutamine (R00253, EC 6.3.1.2). Catalysed by glutamine synthetase: GLUL (118896548), 118900178.
L-Threonine <=> Glycine. L-Threonine <=> Glycine + Acetaldehyde (R00751, EC 4.1.2.48). Catalysed by threonine aldolase: 118887488.
Glycine <=> L-Serine. 5,10-Methylenetetrahydrofolate + Glycine + H2O <=> Tetrahydrofolate + L-Serine (R00945, EC 2.1.2.1). Catalysed by glycine hydroxymethyltransferase: SHMT1 (118886575), SHMT2 (118901928).
L-Serine => Pyruvate. L-Serine <=> Pyruvate + Ammonia (R00220, EC 4.3.1.17, 4.3.1.19). Catalysed by L-serine/L-threonine ammonia-lyase: SDSL, SDS.
2-Oxoglutarate <=> L-Glutamate. L-Alanine + 2-Oxoglutarate <=> Pyruvate + L-Glutamate (R00258, EC 2.6.1.2). Catalysed by alanine transaminase: GPT (118883572), GPT2 (118884923).
(S)-1-Pyrroline-5-carboxylate => L-Proline. L-Proline + NAD+ <=> (S)-1-Pyrroline-5-carboxylate + NADH + H+ (R01248, EC 1.5.1.2). Catalysed by pyrroline-5-carboxylate reductase: PYCR3, PYCR2, PYCR1.
L-Phenylalanine => L-Tyrosine. Tetrahydrobiopterin + L-Phenylalanine + Oxygen <=> Dihydrobiopterin + L-Tyrosine + H2O (R01795, EC 1.14.16.1). Catalysed by phenylalanine-4-hydroxylase: PAH (118902527).
L-Leucine <=> 4-Methyl-2-oxopentanoate. L-Leucine + 2-Oxoglutarate <=> 4-Methyl-2-oxopentanoate + L-Glutamate (R01090, EC 2.6.1.42). Catalysed by branched-chain amino acid aminotransferase: BCAT2, BCAT1.

[Modules complete in this genome]
Serine biosynthesis, glycerate-3P => serine (M00020)
Urea cycle (M00029)
Cysteine biosynthesis, homocysteine + serine => cysteine (M00338)
Citrate cycle, first carbon oxidation, oxaloacetate => 2-oxoglutarate (M00010)
Glycolysis, core module involving three-carbon compounds (M00002)
PRPP biosynthesis, ribose-5P => PRPP (M00005)
Pentose phosphate pathway, non-oxidative phase, fructose-6P => ribose-5P (M00007)
Proline biosynthesis, glutamate => proline (M00015)
Arginine biosynthesis, ornithine => arginine (M00844)
